One subsystem of modelKMX_Hemoglobin (edkerk/pcSecYeastSpecies), a genome-scale metabolic model of an organism or community that the file does not name: 21465 reactions and 269 genes (part 24 of 97).
The model file names no subsystems; reactions are grouped by the subsystem or pathway that their identifiers have in BiGG, VMH, KEGG or MetaCyc, so a group may be only a fragment of its pathway.

3664. KLMA_50278_COPII_TransM_ERGL1B_sec_Sec12p_Sar1p_Sec23p_Sec24p_Bet1p_Bos1p_complex Pre budding complex forming for soluble proteins
   H2O[endoplasmic reticulum] + GTP [endoplasmic reticulum] + KLMA_50278 [endoplasmic reticulum] => H+[endoplasmic reticulum] + GDP [endoplasmic reticulum] + phosphate [endoplasmic reticulum] + KLMA_50278_COP_coated [endoplasmic reticulum]

3665. KLMA_50278_COPII_common_ERGLA_Sec12p_Sar1p_Sec23p_Sec24p_Erv29p COPII formation
   KLMA_50278_COP_coated [endoplasmic reticulum] => KLMA 50278 COP coated [cytoplasm]

3666. KLMA_50278_COPII_common_ERGLA_Ypt1p_Uso1p_bug1p_Bet3p_Bet5p_Trs20p_Trs23p_Trs31p_Trs33p COPII fusion
   H2O [cytoplasm] + GTP [cytoplasm] + KLMA 50278 COP coated [cytoplasm] => H+ [cytoplasm] + phosphate [cytoplasm] + GDP [cytoplasm] + KLMA_50278[Golgi] [Golgi]

3667. KLMA_20690_GPI_the luminal part of the protein is attached to a GPI anchor via a phosphoethanolaminethe luminal part of the protein is attached to a GPI anchor via a phosphoethanolamine_GPIR_complex
   6-O-2-O-((2-aminoethyl)phosphoryl)-alpha-D-mannosyl-(1-2)-{alpha-D-mannosyl-2-O-((2-aminoethyl)phosphoryl)-(1-2)-alpha-D-mannosyl-(1-6)-2-O-((2-aminoethyl)phosphoryl)-alpha-D-mannosyl-(1-4)-alpha-D-glucosaminyl}-O-acyl-1-phosphatidyl-1D-myo-inositol [endoplasmic reticulum] + KLMA_20690 [endoplasmic reticulum] => H2O[endoplasmic reticulum] + KLMA_20690_GPI_G1 [endoplasmic reticulum]

3668. KLMA_20690_GPI_removes the acyl chain from the inositol_Bst1p
   KLMA_20690_GPI_G1 [endoplasmic reticulum] => palmitate [endoplasmic reticulum membrane] + KLMA_20690_GPI_G2 [endoplasmic reticulum]

3669. KLMA_50284_ERNG_FLI_NG_Cwh41p_complex ER Glycan trimming I
   H2O[endoplasmic reticulum] + KLMA_50284_G3M9 [endoplasmic reticulum] => D-glucose[endoplasmic reticulum] + KLMA_50284_G2M9 [endoplasmic reticulum]

3670. KLMA_50284_ERNG_FLII_NG_Rot2p_complex ER Glycan trimming II
   H2O[endoplasmic reticulum] + KLMA_50284_G2M9 [endoplasmic reticulum] => D-glucose[endoplasmic reticulum] + KLMA_50284_G1M9 [endoplasmic reticulum]

3671. KLMA_50284_ERNG_FLIII_NG_Rot2p_complex ER Glycan trimming III
   H2O[endoplasmic reticulum] + KLMA_50284_G1M9 [endoplasmic reticulum] => D-glucose[endoplasmic reticulum] + KLMA_50284_M9 [endoplasmic reticulum]

3672. KLMA_50284_ERNG_FLIV_NG_Mns1p_complex ER demanosylation I
   H2O[endoplasmic reticulum] + KLMA_50284_M9 [endoplasmic reticulum] => D-mannose [endoplasmic reticulum] + KLMA_50284_M8 [endoplasmic reticulum]

3673. KLMA_50284_M8_COPII_TransM_ERGL1B_sec_Sec12p_Sar1p_Sec23p_Sec24p_Bet1p_Bos1p_complex Pre budding complex forming for soluble proteins
   H2O[endoplasmic reticulum] + GTP [endoplasmic reticulum] + KLMA_50284_M8 [endoplasmic reticulum] => H+[endoplasmic reticulum] + GDP [endoplasmic reticulum] + phosphate [endoplasmic reticulum] + KLMA_50284_M8_COP_coated [endoplasmic reticulum]

3674. KLMA_50284_M8_COPII_common_ERGLA_Sec12p_Sar1p_Sec23p_Sec24p_Erv29p COPII formation
   KLMA_50284_M8_COP_coated [endoplasmic reticulum] => KLMA 50284 M8 COP coated [cytoplasm]

3675. KLMA_50284_M8_COPII_common_ERGLA_Ypt1p_Uso1p_bug1p_Bet3p_Bet5p_Trs20p_Trs23p_Trs31p_Trs33p COPII fusion
   H2O [cytoplasm] + GTP [cytoplasm] + KLMA 50284 M8 COP coated [cytoplasm] => H+ [cytoplasm] + phosphate [cytoplasm] + GDP [cytoplasm] + KLMA 50284 M8[Golgi] [Golgi]

3676. KLMA 50284 M9 ERAD misfold sec Kar2p complex
   8 H2O[endoplasmic reticulum] + 8 ATP [endoplasmic reticulum] + KLMA_50284_M9 [endoplasmic reticulum] => 8 H+[endoplasmic reticulum] + 8 phosphate [endoplasmic reticulum] + 8 ADP [endoplasmic reticulum] + KLMA_50284_M9_misf [endoplasmic reticulum]

3677. KLMA_50284_M9_ER demanosylation_s_ERAD3A_sec_Mns1p_complex
   H2O[endoplasmic reticulum] + KLMA_50284_M9_misf_G1 [endoplasmic reticulum] => D-mannose [endoplasmic reticulum] + KLMA_50284_M9_misf_G2 [endoplasmic reticulum]

3678. KLMA_50284_M9_ERNG_FL_NG_Htm1p_Pdi1P complex ER demanosylation
   H2O[endoplasmic reticulum] + KLMA_50284_M9_misf_G2 [endoplasmic reticulum] => D-mannose [endoplasmic reticulum] + KLMA_50284_M9_misf_G3 [endoplasmic reticulum]

3679. KLMA 50284 M9 cycle accumulation sec acc kar2p complex
   80 H2O[endoplasmic reticulum] + 80 ATP [endoplasmic reticulum] + KLMA_50284_M9_misf2 [endoplasmic reticulum] => 80 H+[endoplasmic reticulum] + 80 phosphate [endoplasmic reticulum] + 80 ADP [endoplasmic reticulum] + KLMA_50284_M9_misfolding_acc [endoplasmic reticulum]

3680. KLMA_50290_ERNG_FLI_NG_Cwh41p_complex ER Glycan trimming I
   8 H2O[endoplasmic reticulum] + KLMA_50290_G3M9 [endoplasmic reticulum] => 8 D-glucose[endoplasmic reticulum] + KLMA_50290_G2M9 [endoplasmic reticulum]

3681. KLMA_50290_ERNG_FLII_NG_Rot2p_complex ER Glycan trimming II
   8 H2O[endoplasmic reticulum] + KLMA_50290_G2M9 [endoplasmic reticulum] => 8 D-glucose[endoplasmic reticulum] + KLMA_50290_G1M9 [endoplasmic reticulum]

3682. KLMA_50290_ERNG_FLIII_NG_Rot2p_complex ER Glycan trimming III
   8 H2O[endoplasmic reticulum] + KLMA_50290_G1M9 [endoplasmic reticulum] => 8 D-glucose[endoplasmic reticulum] + KLMA_50290_M9 [endoplasmic reticulum]

3683. KLMA_50290_ERNG_FLIV_NG_Mns1p_complex ER demanosylation I
   8 H2O[endoplasmic reticulum] + KLMA_50290_M9 [endoplasmic reticulum] => 8 D-mannose [endoplasmic reticulum] + KLMA_50290_M8 [endoplasmic reticulum]

3684. KLMA_50290_M8_COPII_TransM_ERGL1B_sec_Sec12p_Sar1p_Sec23p_Sec24p_Bet1p_Bos1p_complex Pre budding complex forming for soluble proteins
   H2O[endoplasmic reticulum] + GTP [endoplasmic reticulum] + KLMA_50290_M8 [endoplasmic reticulum] => H+[endoplasmic reticulum] + GDP [endoplasmic reticulum] + phosphate [endoplasmic reticulum] + KLMA_50290_M8_COP_coated [endoplasmic reticulum]

3685. KLMA_50290_M8_COPII_common_ERGLA_Sec12p_Sar1p_Sec23p_Sec24p_Erv29p COPII formation
   KLMA_50290_M8_COP_coated [endoplasmic reticulum] => KLMA 50290 M8 COP coated [cytoplasm]

3686. KLMA_50290_M8_COPII_common_ERGLA_Ypt1p_Uso1p_bug1p_Bet3p_Bet5p_Trs20p_Trs23p_Trs31p_Trs33p COPII fusion
   H2O [cytoplasm] + GTP [cytoplasm] + KLMA 50290 M8 COP coated [cytoplasm] => H+ [cytoplasm] + phosphate [cytoplasm] + GDP [cytoplasm] + KLMA 50290 M8[Golgi] [Golgi]

3687. KLMA 50290 M9 ERAD misfold sec Kar2p complex
   36 H2O[endoplasmic reticulum] + 36 ATP [endoplasmic reticulum] + KLMA_50290_M9 [endoplasmic reticulum] => 36 H+[endoplasmic reticulum] + 36 phosphate [endoplasmic reticulum] + 36 ADP [endoplasmic reticulum] + KLMA_50290_M9_misf [endoplasmic reticulum]

3688. KLMA_50290_M9_ER demanosylation_s_ERAD3A_sec_Mns1p_complex
   8 H2O[endoplasmic reticulum] + KLMA_50290_M9_misf_G1 [endoplasmic reticulum] => 8 D-mannose [endoplasmic reticulum] + KLMA_50290_M9_misf_G2 [endoplasmic reticulum]

3689. KLMA_50290_M9_ERNG_FL_NG_Htm1p_Pdi1P complex ER demanosylation
   8 H2O[endoplasmic reticulum] + KLMA_50290_M9_misf_G2 [endoplasmic reticulum] => 8 D-mannose [endoplasmic reticulum] + KLMA_50290_M9_misf_G3 [endoplasmic reticulum]

3690. KLMA 50290 M9 cycle accumulation sec acc kar2p complex
   360 H2O[endoplasmic reticulum] + 360 ATP [endoplasmic reticulum] + KLMA_50290_M9_misf2 [endoplasmic reticulum] => 360 H+[endoplasmic reticulum] + 360 phosphate [endoplasmic reticulum] + 360 ADP [endoplasmic reticulum] + KLMA_50290_M9_misfolding_acc [endoplasmic reticulum]

3691. KLMA_50327_OG_M1_ERNG_FLI_NG_Cwh41p_complex ER Glycan trimming I
   5 H2O[endoplasmic reticulum] + KLMA_50327_OG_M1_G3M9 [endoplasmic reticulum] => 5 D-glucose[endoplasmic reticulum] + KLMA_50327_OG_M1_G2M9 [endoplasmic reticulum]

3692. KLMA_50327_OG_M1_ERNG_FLII_NG_Rot2p_complex ER Glycan trimming II
   5 H2O[endoplasmic reticulum] + KLMA_50327_OG_M1_G2M9 [endoplasmic reticulum] => 5 D-glucose[endoplasmic reticulum] + KLMA_50327_OG_M1_G1M9 [endoplasmic reticulum]

3693. KLMA_50327_OG_M1_ERNG_FLIII_NG_Rot2p_complex ER Glycan trimming III
   5 H2O[endoplasmic reticulum] + KLMA_50327_OG_M1_G1M9 [endoplasmic reticulum] => 5 D-glucose[endoplasmic reticulum] + KLMA_50327_OG_M1_M9 [endoplasmic reticulum]

3694. KLMA_50327_OG_M1_ERNG_FLIV_NG_Mns1p_complex ER demanosylation I
   5 H2O[endoplasmic reticulum] + KLMA_50327_OG_M1_M9 [endoplasmic reticulum] => 5 D-mannose [endoplasmic reticulum] + KLMA_50327_OG_M1_M8 [endoplasmic reticulum]

3695. KLMA_50327_OG_M1_M8_COPII_TransM_ERGL1B_sec_Sec12p_Sar1p_Sec23p_Sec24p_Bet1p_Bos1p_complex Pre budding complex forming for soluble proteins
   H2O[endoplasmic reticulum] + GTP [endoplasmic reticulum] + KLMA_50327_OG_M1_M8 [endoplasmic reticulum] => H+[endoplasmic reticulum] + GDP [endoplasmic reticulum] + phosphate [endoplasmic reticulum] + KLMA_50327_OG_M1_M8_COP_coated [endoplasmic reticulum]

3696. KLMA_50327_OG_M1_M8_COPII_common_ERGLA_Sec12p_Sar1p_Sec23p_Sec24p_Erv29p COPII formation
   KLMA_50327_OG_M1_M8_COP_coated [endoplasmic reticulum] => KLMA 50327 OG M1 M8 COP coated [cytoplasm]

3697. KLMA_50327_OG_M1_M8_COPII_common_ERGLA_Ypt1p_Uso1p_bug1p_Bet3p_Bet5p_Trs20p_Trs23p_Trs31p_Trs33p COPII fusion
   H2O [cytoplasm] + GTP [cytoplasm] + KLMA 50327 OG M1 M8 COP coated [cytoplasm] => H+ [cytoplasm] + phosphate [cytoplasm] + GDP [cytoplasm] + KLMA 50327 OG M1 M8[Golgi] [Golgi]

3698. KLMA 50327 OG M1 M9 ERAD misfold sec Kar2p complex
   15 H2O[endoplasmic reticulum] + 15 ATP [endoplasmic reticulum] + KLMA_50327_OG_M1_M9 [endoplasmic reticulum] => 15 H+[endoplasmic reticulum] + 15 phosphate [endoplasmic reticulum] + 15 ADP [endoplasmic reticulum] + KLMA_50327_OG_M1_M9_misf [endoplasmic reticulum]

3699. KLMA_50327_OG_M1_M9_ER demanosylation_s_ERAD3A_sec_Mns1p_complex
   5 H2O[endoplasmic reticulum] + KLMA_50327_OG_M1_M9_misf_G1 [endoplasmic reticulum] => 5 D-mannose [endoplasmic reticulum] + KLMA_50327_OG_M1_M9_misf_G2 [endoplasmic reticulum]

3700. KLMA_50327_OG_M1_M9_ERNG_FL_NG_Htm1p_Pdi1P complex ER demanosylation
   5 H2O[endoplasmic reticulum] + KLMA_50327_OG_M1_M9_misf_G2 [endoplasmic reticulum] => 5 D-mannose [endoplasmic reticulum] + KLMA_50327_OG_M1_M9_misf_G3 [endoplasmic reticulum]

3701. KLMA 50327 OG M1 M9 cycle accumulation sec acc kar2p complex
   150 H2O[endoplasmic reticulum] + 150 ATP [endoplasmic reticulum] + KLMA_50327_OG_M1_M9_misf2 [endoplasmic reticulum] => 150 H+[endoplasmic reticulum] + 150 phosphate [endoplasmic reticulum] + 150 ADP [endoplasmic reticulum] + KLMA_50327_OG_M1_M9_misfolding_acc [endoplasmic reticulum]

3702. KLMA 50332 ERAD misfold sec Kar2p complex
   15 H2O[endoplasmic reticulum] + 15 ATP [endoplasmic reticulum] + KLMA_50332 [endoplasmic reticulum] => 15 H+[endoplasmic reticulum] + 15 phosphate [endoplasmic reticulum] + 15 ADP [endoplasmic reticulum] + KLMA_50332_misf [endoplasmic reticulum]

3703. KLMA 50332 cycle accumulation sec acc kar2p complex
   150 H2O[endoplasmic reticulum] + 150 ATP [endoplasmic reticulum] + KLMA_50332_misf2 [endoplasmic reticulum] => 150 H+[endoplasmic reticulum] + 150 phosphate [endoplasmic reticulum] + 150 ADP [endoplasmic reticulum] + KLMA_50332_misfolding_acc [endoplasmic reticulum]

3704. KLMA_50332_COPII_TransM_ERGL1B_sec_Sec12p_Sar1p_Sec23p_Sec24p_Bet1p_Bos1p_complex Pre budding complex forming for soluble proteins
   H2O[endoplasmic reticulum] + GTP [endoplasmic reticulum] + KLMA_50332 [endoplasmic reticulum] => H+[endoplasmic reticulum] + GDP [endoplasmic reticulum] + phosphate [endoplasmic reticulum] + KLMA_50332_COP_coated [endoplasmic reticulum]

3705. KLMA_50332_COPII_common_ERGLA_Sec12p_Sar1p_Sec23p_Sec24p_Erv29p COPII formation
   KLMA_50332_COP_coated [endoplasmic reticulum] => KLMA 50332 COP coated [cytoplasm]

3706. KLMA_50332_COPII_common_ERGLA_Ypt1p_Uso1p_bug1p_Bet3p_Bet5p_Trs20p_Trs23p_Trs31p_Trs33p COPII fusion
   H2O [cytoplasm] + GTP [cytoplasm] + KLMA 50332 COP coated [cytoplasm] => H+ [cytoplasm] + phosphate [cytoplasm] + GDP [cytoplasm] + KLMA_50332[Golgi] [Golgi]

3707. KLMA 50360 ERAD misfold sec Kar2p complex
   14 H2O[endoplasmic reticulum] + 14 ATP [endoplasmic reticulum] + KLMA_50360 [endoplasmic reticulum] => 14 H+[endoplasmic reticulum] + 14 phosphate [endoplasmic reticulum] + 14 ADP [endoplasmic reticulum] + KLMA_50360_misf [endoplasmic reticulum]

3708. KLMA 50360 cycle accumulation sec acc kar2p complex
   140 H2O[endoplasmic reticulum] + 140 ATP [endoplasmic reticulum] + KLMA_50360_misf2 [endoplasmic reticulum] => 140 H+[endoplasmic reticulum] + 140 phosphate [endoplasmic reticulum] + 140 ADP [endoplasmic reticulum] + KLMA_50360_misfolding_acc [endoplasmic reticulum]

3709. KLMA_50360_COPII_TransM_ERGL1B_sec_Sec12p_Sar1p_Sec23p_Sec24p_Bet1p_Bos1p_complex Pre budding complex forming for soluble proteins
   H2O[endoplasmic reticulum] + GTP [endoplasmic reticulum] + KLMA_50360 [endoplasmic reticulum] => H+[endoplasmic reticulum] + GDP [endoplasmic reticulum] + phosphate [endoplasmic reticulum] + KLMA_50360_COP_coated [endoplasmic reticulum]

3710. KLMA_50360_COPII_common_ERGLA_Sec12p_Sar1p_Sec23p_Sec24p_Erv29p COPII formation
   KLMA_50360_COP_coated [endoplasmic reticulum] => KLMA 50360 COP coated [cytoplasm]

3711. KLMA_50360_COPII_common_ERGLA_Ypt1p_Uso1p_bug1p_Bet3p_Bet5p_Trs20p_Trs23p_Trs31p_Trs33p COPII fusion
   H2O [cytoplasm] + GTP [cytoplasm] + KLMA 50360 COP coated [cytoplasm] => H+ [cytoplasm] + phosphate [cytoplasm] + GDP [cytoplasm] + KLMA_50360[Golgi] [Golgi]

3712. KLMA 50361 ERAD misfold sec Kar2p complex
   14 H2O[endoplasmic reticulum] + 14 ATP [endoplasmic reticulum] + KLMA_50361 [endoplasmic reticulum] => 14 H+[endoplasmic reticulum] + 14 phosphate [endoplasmic reticulum] + 14 ADP [endoplasmic reticulum] + KLMA_50361_misf [endoplasmic reticulum]

3713. KLMA 50361 cycle accumulation sec acc kar2p complex
   140 H2O[endoplasmic reticulum] + 140 ATP [endoplasmic reticulum] + KLMA_50361_misf2 [endoplasmic reticulum] => 140 H+[endoplasmic reticulum] + 140 phosphate [endoplasmic reticulum] + 140 ADP [endoplasmic reticulum] + KLMA_50361_misfolding_acc [endoplasmic reticulum]

3714. KLMA_50361_COPII_TransM_ERGL1B_sec_Sec12p_Sar1p_Sec23p_Sec24p_Bet1p_Bos1p_complex Pre budding complex forming for soluble proteins
   H2O[endoplasmic reticulum] + GTP [endoplasmic reticulum] + KLMA_50361 [endoplasmic reticulum] => H+[endoplasmic reticulum] + GDP [endoplasmic reticulum] + phosphate [endoplasmic reticulum] + KLMA_50361_COP_coated [endoplasmic reticulum]

3715. KLMA_50361_COPII_common_ERGLA_Sec12p_Sar1p_Sec23p_Sec24p_Erv29p COPII formation
   KLMA_50361_COP_coated [endoplasmic reticulum] => KLMA 50361 COP coated [cytoplasm]

3716. KLMA_50361_COPII_common_ERGLA_Ypt1p_Uso1p_bug1p_Bet3p_Bet5p_Trs20p_Trs23p_Trs31p_Trs33p COPII fusion
   H2O [cytoplasm] + GTP [cytoplasm] + KLMA 50361 COP coated [cytoplasm] => H+ [cytoplasm] + phosphate [cytoplasm] + GDP [cytoplasm] + KLMA_50361[Golgi] [Golgi]

3717. KLMA 50362 ERAD misfold sec Kar2p complex
   11 H2O[endoplasmic reticulum] + 11 ATP [endoplasmic reticulum] + KLMA_50362 [endoplasmic reticulum] => 11 H+[endoplasmic reticulum] + 11 phosphate [endoplasmic reticulum] + 11 ADP [endoplasmic reticulum] + KLMA_50362_misf [endoplasmic reticulum]

3718. KLMA 50362 cycle accumulation sec acc kar2p complex
   110 H2O[endoplasmic reticulum] + 110 ATP [endoplasmic reticulum] + KLMA_50362_misf2 [endoplasmic reticulum] => 110 H+[endoplasmic reticulum] + 110 phosphate [endoplasmic reticulum] + 110 ADP [endoplasmic reticulum] + KLMA_50362_misfolding_acc [endoplasmic reticulum]

3719. KLMA_50362_COPII_TransM_ERGL1B_sec_Sec12p_Sar1p_Sec23p_Sec24p_Bet1p_Bos1p_complex Pre budding complex forming for soluble proteins
   H2O[endoplasmic reticulum] + GTP [endoplasmic reticulum] + KLMA_50362 [endoplasmic reticulum] => H+[endoplasmic reticulum] + GDP [endoplasmic reticulum] + phosphate [endoplasmic reticulum] + KLMA_50362_COP_coated [endoplasmic reticulum]

3720. KLMA_50362_COPII_common_ERGLA_Sec12p_Sar1p_Sec23p_Sec24p_Erv29p COPII formation
   KLMA_50362_COP_coated [endoplasmic reticulum] => KLMA 50362 COP coated [cytoplasm]

3721. KLMA_50362_COPII_common_ERGLA_Ypt1p_Uso1p_bug1p_Bet3p_Bet5p_Trs20p_Trs23p_Trs31p_Trs33p COPII fusion
   H2O [cytoplasm] + GTP [cytoplasm] + KLMA 50362 COP coated [cytoplasm] => H+ [cytoplasm] + phosphate [cytoplasm] + GDP [cytoplasm] + KLMA_50362[Golgi] [Golgi]

3722. KLMA 50363 ERAD misfold sec Kar2p complex
   14 H2O[endoplasmic reticulum] + 14 ATP [endoplasmic reticulum] + KLMA_50363 [endoplasmic reticulum] => 14 H+[endoplasmic reticulum] + 14 phosphate [endoplasmic reticulum] + 14 ADP [endoplasmic reticulum] + KLMA_50363_misf [endoplasmic reticulum]

3723. KLMA 50363 cycle accumulation sec acc kar2p complex
   140 H2O[endoplasmic reticulum] + 140 ATP [endoplasmic reticulum] + KLMA_50363_misf2 [endoplasmic reticulum] => 140 H+[endoplasmic reticulum] + 140 phosphate [endoplasmic reticulum] + 140 ADP [endoplasmic reticulum] + KLMA_50363_misfolding_acc [endoplasmic reticulum]

3724. KLMA_50363_COPII_TransM_ERGL1B_sec_Sec12p_Sar1p_Sec23p_Sec24p_Bet1p_Bos1p_complex Pre budding complex forming for soluble proteins
   H2O[endoplasmic reticulum] + GTP [endoplasmic reticulum] + KLMA_50363 [endoplasmic reticulum] => H+[endoplasmic reticulum] + GDP [endoplasmic reticulum] + phosphate [endoplasmic reticulum] + KLMA_50363_COP_coated [endoplasmic reticulum]

3725. KLMA_50363_COPII_common_ERGLA_Sec12p_Sar1p_Sec23p_Sec24p_Erv29p COPII formation
   KLMA_50363_COP_coated [endoplasmic reticulum] => KLMA 50363 COP coated [cytoplasm]

3726. KLMA_50363_COPII_common_ERGLA_Ypt1p_Uso1p_bug1p_Bet3p_Bet5p_Trs20p_Trs23p_Trs31p_Trs33p COPII fusion
   H2O [cytoplasm] + GTP [cytoplasm] + KLMA 50363 COP coated [cytoplasm] => H+ [cytoplasm] + phosphate [cytoplasm] + GDP [cytoplasm] + KLMA_50363[Golgi] [Golgi]

3727. KLMA 50364 ERAD misfold sec Kar2p complex
   14 H2O[endoplasmic reticulum] + 14 ATP [endoplasmic reticulum] + KLMA_50364 [endoplasmic reticulum] => 14 H+[endoplasmic reticulum] + 14 phosphate [endoplasmic reticulum] + 14 ADP [endoplasmic reticulum] + KLMA_50364_misf [endoplasmic reticulum]

3728. KLMA 50364 cycle accumulation sec acc kar2p complex
   140 H2O[endoplasmic reticulum] + 140 ATP [endoplasmic reticulum] + KLMA_50364_misf2 [endoplasmic reticulum] => 140 H+[endoplasmic reticulum] + 140 phosphate [endoplasmic reticulum] + 140 ADP [endoplasmic reticulum] + KLMA_50364_misfolding_acc [endoplasmic reticulum]

3729. KLMA_50364_COPII_TransM_ERGL1B_sec_Sec12p_Sar1p_Sec23p_Sec24p_Bet1p_Bos1p_complex Pre budding complex forming for soluble proteins
   H2O[endoplasmic reticulum] + GTP [endoplasmic reticulum] + KLMA_50364 [endoplasmic reticulum] => H+[endoplasmic reticulum] + GDP [endoplasmic reticulum] + phosphate [endoplasmic reticulum] + KLMA_50364_COP_coated [endoplasmic reticulum]

3730. KLMA_50364_COPII_common_ERGLA_Sec12p_Sar1p_Sec23p_Sec24p_Erv29p COPII formation
   KLMA_50364_COP_coated [endoplasmic reticulum] => KLMA 50364 COP coated [cytoplasm]

3731. KLMA_50364_COPII_common_ERGLA_Ypt1p_Uso1p_bug1p_Bet3p_Bet5p_Trs20p_Trs23p_Trs31p_Trs33p COPII fusion
   H2O [cytoplasm] + GTP [cytoplasm] + KLMA 50364 COP coated [cytoplasm] => H+ [cytoplasm] + phosphate [cytoplasm] + GDP [cytoplasm] + KLMA_50364[Golgi] [Golgi]

3732. KLMA_50368_OG_M1_ERNG_FLI_NG_Cwh41p_complex ER Glycan trimming I
   11 H2O[endoplasmic reticulum] + KLMA_50368_OG_M1_G3M9 [endoplasmic reticulum] => 11 D-glucose[endoplasmic reticulum] + KLMA_50368_OG_M1_G2M9 [endoplasmic reticulum]

3733. KLMA_50368_OG_M1_ERNG_FLII_NG_Rot2p_complex ER Glycan trimming II
   11 H2O[endoplasmic reticulum] + KLMA_50368_OG_M1_G2M9 [endoplasmic reticulum] => 11 D-glucose[endoplasmic reticulum] + KLMA_50368_OG_M1_G1M9 [endoplasmic reticulum]

3734. KLMA_50368_OG_M1_ERNG_FLIII_NG_Rot2p_complex ER Glycan trimming III
   11 H2O[endoplasmic reticulum] + KLMA_50368_OG_M1_G1M9 [endoplasmic reticulum] => 11 D-glucose[endoplasmic reticulum] + KLMA_50368_OG_M1_M9 [endoplasmic reticulum]

3735. KLMA_50368_OG_M1_ERNG_FLIV_NG_Mns1p_complex ER demanosylation I
   11 H2O[endoplasmic reticulum] + KLMA_50368_OG_M1_M9 [endoplasmic reticulum] => 11 D-mannose [endoplasmic reticulum] + KLMA_50368_OG_M1_M8 [endoplasmic reticulum]

3736. KLMA_50368_OG_M1_M8_COPII_TransM_ERGL1B_sec_Sec12p_Sar1p_Sec23p_Sec24p_Bet1p_Bos1p_complex Pre budding complex forming for soluble proteins
   H2O[endoplasmic reticulum] + GTP [endoplasmic reticulum] + KLMA_50368_OG_M1_M8 [endoplasmic reticulum] => H+[endoplasmic reticulum] + GDP [endoplasmic reticulum] + phosphate [endoplasmic reticulum] + KLMA_50368_OG_M1_M8_COP_coated [endoplasmic reticulum]

3737. KLMA_50368_OG_M1_M8_COPII_common_ERGLA_Sec12p_Sar1p_Sec23p_Sec24p_Erv29p COPII formation
   KLMA_50368_OG_M1_M8_COP_coated [endoplasmic reticulum] => KLMA 50368 OG M1 M8 COP coated [cytoplasm]

3738. KLMA_50368_OG_M1_M8_COPII_common_ERGLA_Ypt1p_Uso1p_bug1p_Bet3p_Bet5p_Trs20p_Trs23p_Trs31p_Trs33p COPII fusion
   H2O [cytoplasm] + GTP [cytoplasm] + KLMA 50368 OG M1 M8 COP coated [cytoplasm] => H+ [cytoplasm] + phosphate [cytoplasm] + GDP [cytoplasm] + KLMA 50368 OG M1 M8[Golgi] [Golgi]

3739. KLMA 50368 OG M1 M9 ERAD misfold sec Kar2p complex
   46 H2O[endoplasmic reticulum] + 46 ATP [endoplasmic reticulum] + KLMA_50368_OG_M1_M9 [endoplasmic reticulum] => 46 H+[endoplasmic reticulum] + 46 phosphate [endoplasmic reticulum] + 46 ADP [endoplasmic reticulum] + KLMA_50368_OG_M1_M9_misf [endoplasmic reticulum]

3740. KLMA_30107_GPI_the luminal part of the protein is attached to a GPI anchor via a phosphoethanolaminethe luminal part of the protein is attached to a GPI anchor via a phosphoethanolamine_GPIR_complex
   6-O-2-O-((2-aminoethyl)phosphoryl)-alpha-D-mannosyl-(1-2)-{alpha-D-mannosyl-2-O-((2-aminoethyl)phosphoryl)-(1-2)-alpha-D-mannosyl-(1-6)-2-O-((2-aminoethyl)phosphoryl)-alpha-D-mannosyl-(1-4)-alpha-D-glucosaminyl}-O-acyl-1-phosphatidyl-1D-myo-inositol [endoplasmic reticulum] + KLMA_30107 [endoplasmic reticulum] => H2O[endoplasmic reticulum] + KLMA_30107_GPI_G1 [endoplasmic reticulum]

3741. KLMA_30107_GPI_removes the acyl chain from the inositol_Bst1p
   KLMA_30107_GPI_G1 [endoplasmic reticulum] => palmitate [endoplasmic reticulum membrane] + KLMA_30107_GPI_G2 [endoplasmic reticulum]

3742. KLMA_50368_OG_M1_M9_ER demanosylation_s_ERAD3A_sec_Mns1p_complex
   11 H2O[endoplasmic reticulum] + KLMA_50368_OG_M1_M9_misf_G1 [endoplasmic reticulum] => 11 D-mannose [endoplasmic reticulum] + KLMA_50368_OG_M1_M9_misf_G2 [endoplasmic reticulum]

3743. KLMA_50368_OG_M1_M9_ERNG_FL_NG_Htm1p_Pdi1P complex ER demanosylation
   11 H2O[endoplasmic reticulum] + KLMA_50368_OG_M1_M9_misf_G2 [endoplasmic reticulum] => 11 D-mannose [endoplasmic reticulum] + KLMA_50368_OG_M1_M9_misf_G3 [endoplasmic reticulum]

3744. KLMA 50368 OG M1 M9 cycle accumulation sec acc kar2p complex
   460 H2O[endoplasmic reticulum] + 460 ATP [endoplasmic reticulum] + KLMA_50368_OG_M1_M9_misf2 [endoplasmic reticulum] => 460 H+[endoplasmic reticulum] + 460 phosphate [endoplasmic reticulum] + 460 ADP [endoplasmic reticulum] + KLMA_50368_OG_M1_M9_misfolding_acc [endoplasmic reticulum]

3745. KLMA_50381_ERNG_FLI_NG_Cwh41p_complex ER Glycan trimming I
   3 H2O[endoplasmic reticulum] + KLMA_50381_G3M9 [endoplasmic reticulum] => 3 D-glucose[endoplasmic reticulum] + KLMA_50381_G2M9 [endoplasmic reticulum]

3746. KLMA_50381_ERNG_FLII_NG_Rot2p_complex ER Glycan trimming II
   3 H2O[endoplasmic reticulum] + KLMA_50381_G2M9 [endoplasmic reticulum] => 3 D-glucose[endoplasmic reticulum] + KLMA_50381_G1M9 [endoplasmic reticulum]

3747. KLMA_50381_ERNG_FLIII_NG_Rot2p_complex ER Glycan trimming III
   3 H2O[endoplasmic reticulum] + KLMA_50381_G1M9 [endoplasmic reticulum] => 3 D-glucose[endoplasmic reticulum] + KLMA_50381_M9 [endoplasmic reticulum]

3748. KLMA_50381_ERNG_FLIV_NG_Mns1p_complex ER demanosylation I
   3 H2O[endoplasmic reticulum] + KLMA_50381_M9 [endoplasmic reticulum] => 3 D-mannose [endoplasmic reticulum] + KLMA_50381_M8 [endoplasmic reticulum]

3749. KLMA_50381_M8_COPII_TransM_ERGL1B_sec_Sec12p_Sar1p_Sec23p_Sec24p_Bet1p_Bos1p_complex Pre budding complex forming for soluble proteins
   H2O[endoplasmic reticulum] + GTP [endoplasmic reticulum] + KLMA_50381_M8 [endoplasmic reticulum] => H+[endoplasmic reticulum] + GDP [endoplasmic reticulum] + phosphate [endoplasmic reticulum] + KLMA_50381_M8_COP_coated [endoplasmic reticulum]

3750. KLMA_50381_M8_COPII_common_ERGLA_Sec12p_Sar1p_Sec23p_Sec24p_Erv29p COPII formation
   KLMA_50381_M8_COP_coated [endoplasmic reticulum] => KLMA 50381 M8 COP coated [cytoplasm]

3751. KLMA_50381_M8_COPII_common_ERGLA_Ypt1p_Uso1p_bug1p_Bet3p_Bet5p_Trs20p_Trs23p_Trs31p_Trs33p COPII fusion
   H2O [cytoplasm] + GTP [cytoplasm] + KLMA 50381 M8 COP coated [cytoplasm] => H+ [cytoplasm] + phosphate [cytoplasm] + GDP [cytoplasm] + KLMA 50381 M8[Golgi] [Golgi]

3752. KLMA 50381 M9 ERAD misfold sec Kar2p complex
   16 H2O[endoplasmic reticulum] + 16 ATP [endoplasmic reticulum] + KLMA_50381_M9 [endoplasmic reticulum] => 16 H+[endoplasmic reticulum] + 16 phosphate [endoplasmic reticulum] + 16 ADP [endoplasmic reticulum] + KLMA_50381_M9_misf [endoplasmic reticulum]

3753. KLMA_50381_M9_ER demanosylation_s_ERAD3A_sec_Mns1p_complex
   3 H2O[endoplasmic reticulum] + KLMA_50381_M9_misf_G1 [endoplasmic reticulum] => 3 D-mannose [endoplasmic reticulum] + KLMA_50381_M9_misf_G2 [endoplasmic reticulum]

3754. KLMA_50381_M9_ERNG_FL_NG_Htm1p_Pdi1P complex ER demanosylation
   3 H2O[endoplasmic reticulum] + KLMA_50381_M9_misf_G2 [endoplasmic reticulum] => 3 D-mannose [endoplasmic reticulum] + KLMA_50381_M9_misf_G3 [endoplasmic reticulum]

3755. KLMA 50381 M9 cycle accumulation sec acc kar2p complex
   160 H2O[endoplasmic reticulum] + 160 ATP [endoplasmic reticulum] + KLMA_50381_M9_misf2 [endoplasmic reticulum] => 160 H+[endoplasmic reticulum] + 160 phosphate [endoplasmic reticulum] + 160 ADP [endoplasmic reticulum] + KLMA_50381_M9_misfolding_acc [endoplasmic reticulum]

3756. KLMA 50390 OG M1 ERAD misfold sec Kar2p complex
   11 H2O[endoplasmic reticulum] + 11 ATP [endoplasmic reticulum] + KLMA_50390_OG_M1 [endoplasmic reticulum] => 11 H+[endoplasmic reticulum] + 11 phosphate [endoplasmic reticulum] + 11 ADP [endoplasmic reticulum] + KLMA_50390_OG_M1_misf [endoplasmic reticulum]

3757. KLMA 50390 OG M1 cycle accumulation sec acc kar2p complex
   110 H2O[endoplasmic reticulum] + 110 ATP [endoplasmic reticulum] + KLMA_50390_OG_M1_misf2 [endoplasmic reticulum] => 110 H+[endoplasmic reticulum] + 110 phosphate [endoplasmic reticulum] + 110 ADP [endoplasmic reticulum] + KLMA_50390_OG_M1_misfolding_acc [endoplasmic reticulum]

3758. KLMA_50390_OG_M1_COPII_TransM_ERGL1B_sec_Sec12p_Sar1p_Sec23p_Sec24p_Bet1p_Bos1p_complex Pre budding complex forming for soluble proteins
   H2O[endoplasmic reticulum] + GTP [endoplasmic reticulum] + KLMA_50390_OG_M1 [endoplasmic reticulum] => H+[endoplasmic reticulum] + GDP [endoplasmic reticulum] + phosphate [endoplasmic reticulum] + KLMA_50390_OG_M1_COP_coated [endoplasmic reticulum]

3759. KLMA_50390_OG_M1_COPII_common_ERGLA_Sec12p_Sar1p_Sec23p_Sec24p_Erv29p COPII formation
   KLMA_50390_OG_M1_COP_coated [endoplasmic reticulum] => KLMA 50390 OG M1 COP coated [cytoplasm]

3760. KLMA_50390_OG_M1_COPII_common_ERGLA_Ypt1p_Uso1p_bug1p_Bet3p_Bet5p_Trs20p_Trs23p_Trs31p_Trs33p COPII fusion
   H2O [cytoplasm] + GTP [cytoplasm] + KLMA 50390 OG M1 COP coated [cytoplasm] => H+ [cytoplasm] + phosphate [cytoplasm] + GDP [cytoplasm] + KLMA 50390 OG M1[Golgi] [Golgi]

3761. KLMA 50396 ERAD misfold sec Kar2p complex
   9 H2O[endoplasmic reticulum] + 9 ATP [endoplasmic reticulum] + KLMA_50396 [endoplasmic reticulum] => 9 H+[endoplasmic reticulum] + 9 phosphate [endoplasmic reticulum] + 9 ADP [endoplasmic reticulum] + KLMA_50396_misf [endoplasmic reticulum]

3762. KLMA 50396 cycle accumulation sec acc kar2p complex
   90 H2O[endoplasmic reticulum] + 90 ATP [endoplasmic reticulum] + KLMA_50396_misf2 [endoplasmic reticulum] => 90 H+[endoplasmic reticulum] + 90 phosphate [endoplasmic reticulum] + 90 ADP [endoplasmic reticulum] + KLMA_50396_misfolding_acc [endoplasmic reticulum]

3763. KLMA_50396_COPII_TransM_ERGL1B_sec_Sec12p_Sar1p_Sec23p_Sec24p_Bet1p_Bos1p_complex Pre budding complex forming for soluble proteins
   H2O[endoplasmic reticulum] + GTP [endoplasmic reticulum] + KLMA_50396 [endoplasmic reticulum] => H+[endoplasmic reticulum] + GDP [endoplasmic reticulum] + phosphate [endoplasmic reticulum] + KLMA_50396_COP_coated [endoplasmic reticulum]

3764. KLMA_50396_COPII_common_ERGLA_Sec12p_Sar1p_Sec23p_Sec24p_Erv29p COPII formation
   KLMA_50396_COP_coated [endoplasmic reticulum] => KLMA 50396 COP coated [cytoplasm]

3765. KLMA_50396_COPII_common_ERGLA_Ypt1p_Uso1p_bug1p_Bet3p_Bet5p_Trs20p_Trs23p_Trs31p_Trs33p COPII fusion
   H2O [cytoplasm] + GTP [cytoplasm] + KLMA 50396 COP coated [cytoplasm] => H+ [cytoplasm] + phosphate [cytoplasm] + GDP [cytoplasm] + KLMA_50396[Golgi] [Golgi]

3766. KLMA_50412_ERNG_FLI_NG_Cwh41p_complex ER Glycan trimming I
   2 H2O[endoplasmic reticulum] + KLMA_50412_G3M9 [endoplasmic reticulum] => 2 D-glucose[endoplasmic reticulum] + KLMA_50412_G2M9 [endoplasmic reticulum]

3767. KLMA_50412_ERNG_FLII_NG_Rot2p_complex ER Glycan trimming II
   2 H2O[endoplasmic reticulum] + KLMA_50412_G2M9 [endoplasmic reticulum] => 2 D-glucose[endoplasmic reticulum] + KLMA_50412_G1M9 [endoplasmic reticulum]

3768. KLMA_50412_ERNG_FLIII_NG_Rot2p_complex ER Glycan trimming III
   2 H2O[endoplasmic reticulum] + KLMA_50412_G1M9 [endoplasmic reticulum] => 2 D-glucose[endoplasmic reticulum] + KLMA_50412_M9 [endoplasmic reticulum]

3769. KLMA_50412_ERNG_FLIV_NG_Mns1p_complex ER demanosylation I
   2 H2O[endoplasmic reticulum] + KLMA_50412_M9 [endoplasmic reticulum] => 2 D-mannose [endoplasmic reticulum] + KLMA_50412_M8 [endoplasmic reticulum]

3770. KLMA_50412_M8_s_COPII_normal_ERGL1A_sec_Sec12p_Sar1p_Sec23p_Sec24p_Erv29p_Bet1p_Bos1p_complex Pre budding complex forming for soluble proteins
   H2O[endoplasmic reticulum] + GTP [endoplasmic reticulum] + KLMA_50412_M8 [endoplasmic reticulum] => H+[endoplasmic reticulum] + GDP [endoplasmic reticulum] + phosphate [endoplasmic reticulum] + KLMA_50412_M8_COP_coated [endoplasmic reticulum]

3771. KLMA_50412_M8_COPII_common_ERGLA_Sec12p_Sar1p_Sec23p_Sec24p_Erv29p COPII formation
   KLMA_50412_M8_COP_coated [endoplasmic reticulum] => KLMA 50412 M8 COP coated [cytoplasm]

3772. KLMA_50412_M8_COPII_common_ERGLA_Ypt1p_Uso1p_bug1p_Bet3p_Bet5p_Trs20p_Trs23p_Trs31p_Trs33p COPII fusion
   H2O [cytoplasm] + GTP [cytoplasm] + KLMA 50412 M8 COP coated [cytoplasm] => H+ [cytoplasm] + phosphate [cytoplasm] + GDP [cytoplasm] + KLMA 50412 M8[Golgi] [Golgi]

3773. KLMA 50412 M9 ERAD misfold sec Kar2p complex
   6 H2O[endoplasmic reticulum] + 6 ATP [endoplasmic reticulum] + KLMA_50412_M9 [endoplasmic reticulum] => 6 H+[endoplasmic reticulum] + 6 phosphate [endoplasmic reticulum] + 6 ADP [endoplasmic reticulum] + KLMA_50412_M9_misf [endoplasmic reticulum]

3774. KLMA_50412_M9_ER demanosylation_s_ERAD3A_sec_Mns1p_complex
   2 H2O[endoplasmic reticulum] + KLMA_50412_M9_misf_G1 [endoplasmic reticulum] => 2 D-mannose [endoplasmic reticulum] + KLMA_50412_M9_misf_G2 [endoplasmic reticulum]

3775. KLMA_50412_M9_ERNG_FL_NG_Htm1p_Pdi1P complex ER demanosylation
   2 H2O[endoplasmic reticulum] + KLMA_50412_M9_misf_G2 [endoplasmic reticulum] => 2 D-mannose [endoplasmic reticulum] + KLMA_50412_M9_misf_G3 [endoplasmic reticulum]

3776. KLMA 50412 M9 cycle accumulation sec acc kar2p complex
   60 H2O[endoplasmic reticulum] + 60 ATP [endoplasmic reticulum] + KLMA_50412_M9_misf2 [endoplasmic reticulum] => 60 H+[endoplasmic reticulum] + 60 phosphate [endoplasmic reticulum] + 60 ADP [endoplasmic reticulum] + KLMA_50412_M9_misfolding_acc [endoplasmic reticulum]

3777. KLMA 50433 ERAD misfold sec Kar2p complex
   8 H2O[endoplasmic reticulum] + 8 ATP [endoplasmic reticulum] + KLMA_50433 [endoplasmic reticulum] => 8 H+[endoplasmic reticulum] + 8 phosphate [endoplasmic reticulum] + 8 ADP [endoplasmic reticulum] + KLMA_50433_misf [endoplasmic reticulum]

3778. KLMA 50433 cycle accumulation sec acc kar2p complex
   80 H2O[endoplasmic reticulum] + 80 ATP [endoplasmic reticulum] + KLMA_50433_misf2 [endoplasmic reticulum] => 80 H+[endoplasmic reticulum] + 80 phosphate [endoplasmic reticulum] + 80 ADP [endoplasmic reticulum] + KLMA_50433_misfolding_acc [endoplasmic reticulum]

3779. KLMA_50433_COPII_TransM_ERGL1B_sec_Sec12p_Sar1p_Sec23p_Sec24p_Bet1p_Bos1p_complex Pre budding complex forming for soluble proteins
   H2O[endoplasmic reticulum] + GTP [endoplasmic reticulum] + KLMA_50433 [endoplasmic reticulum] => H+[endoplasmic reticulum] + GDP [endoplasmic reticulum] + phosphate [endoplasmic reticulum] + KLMA_50433_COP_coated [endoplasmic reticulum]

3780. KLMA_50433_COPII_common_ERGLA_Sec12p_Sar1p_Sec23p_Sec24p_Erv29p COPII formation
   KLMA_50433_COP_coated [endoplasmic reticulum] => KLMA 50433 COP coated [cytoplasm]

3781. KLMA_50433_COPII_common_ERGLA_Ypt1p_Uso1p_bug1p_Bet3p_Bet5p_Trs20p_Trs23p_Trs31p_Trs33p COPII fusion
   H2O [cytoplasm] + GTP [cytoplasm] + KLMA 50433 COP coated [cytoplasm] => H+ [cytoplasm] + phosphate [cytoplasm] + GDP [cytoplasm] + KLMA_50433[Golgi] [Golgi]

3782. KLMA 50434 ERAD misfold sec Kar2p complex
   6 H2O[endoplasmic reticulum] + 6 ATP [endoplasmic reticulum] + KLMA_50434 [endoplasmic reticulum] => 6 H+[endoplasmic reticulum] + 6 phosphate [endoplasmic reticulum] + 6 ADP [endoplasmic reticulum] + KLMA_50434_misf [endoplasmic reticulum]

3783. KLMA 50434 cycle accumulation sec acc kar2p complex
   60 H2O[endoplasmic reticulum] + 60 ATP [endoplasmic reticulum] + KLMA_50434_misf2 [endoplasmic reticulum] => 60 H+[endoplasmic reticulum] + 60 phosphate [endoplasmic reticulum] + 60 ADP [endoplasmic reticulum] + KLMA_50434_misfolding_acc [endoplasmic reticulum]

3784. KLMA_50434_COPII_TransM_ERGL1B_sec_Sec12p_Sar1p_Sec23p_Sec24p_Bet1p_Bos1p_complex Pre budding complex forming for soluble proteins
   H2O[endoplasmic reticulum] + GTP [endoplasmic reticulum] + KLMA_50434 [endoplasmic reticulum] => H+[endoplasmic reticulum] + GDP [endoplasmic reticulum] + phosphate [endoplasmic reticulum] + KLMA_50434_COP_coated [endoplasmic reticulum]

3785. KLMA_50434_COPII_common_ERGLA_Sec12p_Sar1p_Sec23p_Sec24p_Erv29p COPII formation
   KLMA_50434_COP_coated [endoplasmic reticulum] => KLMA 50434 COP coated [cytoplasm]

3786. KLMA_50434_COPII_common_ERGLA_Ypt1p_Uso1p_bug1p_Bet3p_Bet5p_Trs20p_Trs23p_Trs31p_Trs33p COPII fusion
   H2O [cytoplasm] + GTP [cytoplasm] + KLMA 50434 COP coated [cytoplasm] => H+ [cytoplasm] + phosphate [cytoplasm] + GDP [cytoplasm] + KLMA_50434[Golgi] [Golgi]

3787. KLMA 50447 ERAD misfold sec Kar2p complex
   2 H2O[endoplasmic reticulum] + 2 ATP [endoplasmic reticulum] + KLMA_50447 [endoplasmic reticulum] => 2 H+[endoplasmic reticulum] + 2 phosphate [endoplasmic reticulum] + 2 ADP [endoplasmic reticulum] + KLMA_50447_misf [endoplasmic reticulum]

3788. KLMA 50447 cycle accumulation sec acc kar2p complex
   20 H2O[endoplasmic reticulum] + 20 ATP [endoplasmic reticulum] + KLMA_50447_misf2 [endoplasmic reticulum] => 20 H+[endoplasmic reticulum] + 20 phosphate [endoplasmic reticulum] + 20 ADP [endoplasmic reticulum] + KLMA_50447_misfolding_acc [endoplasmic reticulum]

3789. KLMA_50447_COPII_TransM_ERGL1B_sec_Sec12p_Sar1p_Sec23p_Sec24p_Bet1p_Bos1p_complex Pre budding complex forming for soluble proteins
   H2O[endoplasmic reticulum] + GTP [endoplasmic reticulum] + KLMA_50447 [endoplasmic reticulum] => H+[endoplasmic reticulum] + GDP [endoplasmic reticulum] + phosphate [endoplasmic reticulum] + KLMA_50447_COP_coated [endoplasmic reticulum]

3790. KLMA_50447_COPII_common_ERGLA_Sec12p_Sar1p_Sec23p_Sec24p_Erv29p COPII formation
   KLMA_50447_COP_coated [endoplasmic reticulum] => KLMA 50447 COP coated [cytoplasm]

3791. KLMA_50447_COPII_common_ERGLA_Ypt1p_Uso1p_bug1p_Bet3p_Bet5p_Trs20p_Trs23p_Trs31p_Trs33p COPII fusion
   H2O [cytoplasm] + GTP [cytoplasm] + KLMA 50447 COP coated [cytoplasm] => H+ [cytoplasm] + phosphate [cytoplasm] + GDP [cytoplasm] + KLMA_50447[Golgi] [Golgi]

3792. KLMA 50482 ERAD misfold sec Kar2p complex
   4 H2O[endoplasmic reticulum] + 4 ATP [endoplasmic reticulum] + KLMA_50482 [endoplasmic reticulum] => 4 H+[endoplasmic reticulum] + 4 phosphate [endoplasmic reticulum] + 4 ADP [endoplasmic reticulum] + KLMA_50482_misf [endoplasmic reticulum]

3793. KLMA 50482 cycle accumulation sec acc kar2p complex
   40 H2O[endoplasmic reticulum] + 40 ATP [endoplasmic reticulum] + KLMA_50482_misf2 [endoplasmic reticulum] => 40 H+[endoplasmic reticulum] + 40 phosphate [endoplasmic reticulum] + 40 ADP [endoplasmic reticulum] + KLMA_50482_misfolding_acc [endoplasmic reticulum]

3794. KLMA_50482_COPII_TransM_ERGL1B_sec_Sec12p_Sar1p_Sec23p_Sec24p_Bet1p_Bos1p_complex Pre budding complex forming for soluble proteins
   H2O[endoplasmic reticulum] + GTP [endoplasmic reticulum] + KLMA_50482 [endoplasmic reticulum] => H+[endoplasmic reticulum] + GDP [endoplasmic reticulum] + phosphate [endoplasmic reticulum] + KLMA_50482_COP_coated [endoplasmic reticulum]

3795. KLMA_50482_COPII_common_ERGLA_Sec12p_Sar1p_Sec23p_Sec24p_Erv29p COPII formation
   KLMA_50482_COP_coated [endoplasmic reticulum] => KLMA 50482 COP coated [cytoplasm]

3796. KLMA_50482_COPII_common_ERGLA_Ypt1p_Uso1p_bug1p_Bet3p_Bet5p_Trs20p_Trs23p_Trs31p_Trs33p COPII fusion
   H2O [cytoplasm] + GTP [cytoplasm] + KLMA 50482 COP coated [cytoplasm] => H+ [cytoplasm] + phosphate [cytoplasm] + GDP [cytoplasm] + KLMA_50482[Golgi] [Golgi]

3797. KLMA_50506_OG_M1_ERNG_FLI_NG_Cwh41p_complex ER Glycan trimming I
   5 H2O[endoplasmic reticulum] + KLMA_50506_OG_M1_G3M9 [endoplasmic reticulum] => 5 D-glucose[endoplasmic reticulum] + KLMA_50506_OG_M1_G2M9 [endoplasmic reticulum]

3798. KLMA_50506_OG_M1_ERNG_FLII_NG_Rot2p_complex ER Glycan trimming II
   5 H2O[endoplasmic reticulum] + KLMA_50506_OG_M1_G2M9 [endoplasmic reticulum] => 5 D-glucose[endoplasmic reticulum] + KLMA_50506_OG_M1_G1M9 [endoplasmic reticulum]

3799. KLMA_50506_OG_M1_ERNG_FLIII_NG_Rot2p_complex ER Glycan trimming III
   5 H2O[endoplasmic reticulum] + KLMA_50506_OG_M1_G1M9 [endoplasmic reticulum] => 5 D-glucose[endoplasmic reticulum] + KLMA_50506_OG_M1_M9 [endoplasmic reticulum]

Subsystem: Transport